pkno (Chenmengpin/computational-biology): Inositol Metabolism
Organism: an organism or community that the file does not name
22 reactions and 12 genes.

reaction | equation | compartment | EC | gene rule | PMID
1D-myo-inositol-3-phosphate lyase (isomerizing) | D-Glucose6-phosphate <=> 1D-myo-Inositol3-phosphate | cytosol | 5.5.1.4 | PKNH_1021800 | -
myo-inositol 3-phosphatase | H2O + 1D-myo-Inositol3-phosphate => myo-Inositol + Phosphate | cytosol | 3.1.3.25 | PKNH_0116400 or PKNH_0104000 | -
phosphatidylinositol synthase (plasmodium, C16:0, C16:0) | CDPdiacylglycerol(plasmodium,C16:0,C16:0) + myo-Inositol <=> CMP + H+ + phosphatidylinositol(plasmodium,C16:0,C16:0) | cytosol | - | PKNH_1416300 | -
phosphatidylinositol synthase (plasmodium, C16:0, C18:0) | CDPdiacylglycerol(plasmodium,C16:0,C18:0) + myo-Inositol <=> CMP + H+ + phosphatidylinositol(plasmodium,C16:0,C18:0) | cytosol | - | PKNH_1416300 | -
phosphatidylinositol synthase (plasmodium, C16:0, C18:1) | CDPdiacylglycerol(plasmodium,C16:0,C18:1) + myo-Inositol <=> CMP + H+ + phosphatidylinositol(plasmodium,C16:0,C18:1) | cytosol | - | PKNH_1416300 | -
phosphatidylinositol 4-kinase (C16:0,C18:1) | ATP + phosphatidylinositol(plasmodium,C16:0,C18:1) => ADP + H+ + 1-Phosphatidyl-1D-myo-inositol4-phosphate(plasmodium,C16:0,C18:1) | cytosol | - | (PKNH_1023800) or (PKNH_0512600) or (PKNH_0831100) | -
phosphatidylinositol 4-phosphate 5-kinase (C16:0,C18:1) | ATP + 1-Phosphatidyl-1D-myo-inositol4-phosphate(plasmodium,C16:0,C18:1) => ADP + H+ + phosphatidylinositol4,5-bisphosphate(plasmodium,C16:0,C18:1) | cytosol | - | (PKNH_0203300) or (PKNH_0927600) or (PKNH_0615900) | -
phosphatidylinositol 4,5-bisphosphate phospholipase C (C16:0, C18:1) | H2O + phosphatidylinositol4,5-bisphosphate(plasmodium,C16:0,C18:1) => diacylglycerol(plasmodium,C16:0,C18:1) + H+ + 1D-myo-Inositol1,4,5-trisphosphate | cytosol | - | PKNH_0813300 | -
phosphatidylinositol 3-phosphate 4-kinase (C16:0,C18:1) | ATP + 1-Phosphatidyl-1D-myo-inositol4-phosphate(plasmodium,C16:0,C18:1) => phosphatidylinositol3,4-bisphosphate(plasmodium,C16:0,C18:1) + ADP + H+ | cytosol | - | (PKNH_1017900) or (PKNH_0831100) | -
phosphatidylinositol 3,4,5 triphosphate (C16:0,C18:1) | phosphatidylinositol3,4-bisphosphate(plasmodium,C16:0,C18:1) + ATP => phosphatidylinositol3,4,5-trisphosphate(plasmodium,C16:0,C18:1) + ADP + H+ | cytosol | - | (PKNH_1017900) or (PKNH_0831100) | -
phosphatidylinositol 3-kinase (C16:0,C18:1) | ATP + phosphatidylinositol(plasmodium,C16:0,C18:1) => 1-Phosphatidyl-1D-myo-inositol3-phosphate(plasmodium,C16:0,C18:1) + ADP + H+ | cytosol | - | (PKNH_1017900) or (PKNH_0831100) | -
phosphatidylinositol 3-phosphate 5-kinase (C16:0,C18:1) EC.2.7.1.68 | 1-Phosphatidyl-1D-myo-inositol3-phosphate(plasmodium,C16:0,C18:1) + ATP => phosphatidylinositol3,4-bisphosphate(plasmodium,C16:0,C18:1) + ADP + H+ | cytosol | - | (PKNH_0203300) or (PKNH_0927600) or (PKNH_0615900) | -
phosphatidylinositol synthase (plasmodium,  C18:0, C18:0) | CDPdiacylglycerol(plasmodium,C18:0,C18:0) + myo-Inositol <=> CMP + H+ + phosphatidylinositol(plasmodium,C18:0,C18:0) | cytosol | - | PKNH_1416300 | -
phosphatidylinositol synthase (plasmodium,  C18:0, C18:1) | CDPdiacylglycerol(plasmodium,C18:0,C18:1) + myo-Inositol <=> CMP + H+ + phosphatidylinositol(plasmodium,C18:0,C18:1) | cytosol | - | PKNH_1416300 | -
phosphatidylinositol 4-kinase (C18:0,C18:1) | ATP + phosphatidylinositol(plasmodium,C18:0,C18:1) => ADP + H+ + 1-Phosphatidyl-1D-myo-inositol4-phosphate(plasmodium,C18:0,C18:1) | cytosol | - | (PKNH_0512600) or (PKNH_1023800) or (PKNH_0831100) | -
phosphatidylinositol 4-phosphate 5-kinase (C18:0,C18:1) | ATP + 1-Phosphatidyl-1D-myo-inositol4-phosphate(plasmodium,C18:0,C18:1) => ADP + H+ + phosphatidylinositol4,5-bisphosphate(plasmodium,C18:0,C18:1) | cytosol | - | (PKNH_0203300) or (PKNH_0927600) or (PKNH_0615900) | -
phosphatidylinositol 4,5-bisphosphate phospholipase C (C18:0, C18:1) | H2O + phosphatidylinositol4,5-bisphosphate(plasmodium,C18:0,C18:1) => diacylglycerol(plasmodium,C18:0,C18:1) + H+ + 1D-myo-Inositol1,4,5-trisphosphate | cytosol | - | PKNH_0813300 | -
phosphatidylinositol 3-phosphate 4-kinase (C18:0,C18:1) | ATP + 1-Phosphatidyl-1D-myo-inositol4-phosphate(plasmodium,C18:0,C18:1) => phosphatidylinositol3,4-bisphosphate(plasmodium,C18:0,C18:1) + ADP + H+ | cytosol | - | (PKNH_1017900) or (PKNH_0831100) | -
phosphatidylinositol 3,4,5 triphosphate (C18:0,C18:1) | phosphatidylinositol3,4-bisphosphate(plasmodium,C18:0,C18:1) + ATP => phosphatidylinositol3,4,5-trisphosphate(plasmodium,C18:0,C18:1) + ADP + H+ | cytosol | - | (PKNH_1017900) or (PKNH_0831100) | -
phosphatidylinositol 3-kinase (C18:0,C18:1) | ATP + phosphatidylinositol(plasmodium,C18:0,C18:1) => 1-Phosphatidyl-1D-myo-inositol3-phosphate(plasmodium,C18:0,C18:1) + ADP + H+ | cytosol | - | (PKNH_1017900) or (PKNH_0831100) | -
phosphatidylinositol 3-phosphate 5-kinase (C18:0,C18:1) | 1-Phosphatidyl-1D-myo-inositol3-phosphate(plasmodium,C18:0,C18:1) + ATP => phosphatidylinositol3,4-bisphosphate(plasmodium,C18:0,C18:1) + ADP + H+ | cytosol | - | (PKNH_0203300) or (PKNH_0927600) or (PKNH_0615900) | -
phosphatidylinositol synthase (plasmodium, C18:1,C18:1) | CDPdiacylglycerol(plasmodium,C18:1,C18:1) + myo-Inositol <=> CMP + H+ + phosphatidylinositol(plasmodium,C18:1,C18:1) | cytosol | - | PKNH_1416300 | -